One subsystem of 1321780.0 (lanl/friendlyNets), a genome-scale metabolic model of Mitsuokella sp. oral taxon 131: 24 reactions and 12 genes.
The model file names no subsystems; reactions are grouped by the subsystem or pathway that their identifiers have in BiGG, VMH, KEGG or MetaCyc, so a group may be only a fragment of its pathway.

reaction | equation | compartment | EC | gene rule | PMID
(3R)-3-Hydroxybutanoyl-[acyl-carrier-protein] hydro-lyase | (R)-3-Hydroxyoctanoyl-[acyl-carrier protein] <=> (2E)-Octenoyl-[acp] + H2O | cytosol | 2.3.1.85, 2.3.1.86, 4.2.1.58 | ERL04980.1 | -
(3R)-3-Hydroxybutanoyl-[acyl-carrier-protein] hydro-lyase | (R)-3-Hydroxybutanoyl-[acyl-carrier protein] <=> But-2-enoyl-[acyl-carrier protein] + H2O | cytosol | 4.2.1.58 | ERL04980.1 | -
(3R)-3-Hydroxypalmitoyl-[acyl-carrier-protein] hydro-lyase | HMA <=> (2E)-Tetradecenoyl-[acp] + H2O | cytosol | 2.3.1.85, 2.3.1.86, 4.2.1.59 | ERL04980.1 | -
(3R)-3-Hydroxypalmitoyl-[acyl-carrier-protein]:NADP+ oxidoreductase | R-3-hydroxypalmitoyl-acyl-carrierprotein- + NADP <=> 3-oxohexadecanoyl-acp + NADPH | cytosol | 1.1.1.100, 2.3.1.85, 2.3.1.86 | ERL03826.1 or ERL04572.1 | -
(3R)-3-Hydroxydodecanoyl-[acyl-carrier-protein]:NADP+ oxidoreductase | D-3-Hydroxydodecanoyl-[acp] + NADP <=> NADPH + 3-oxododecanoyl-acp | cytosol | 1.1.1.100, 2.3.1.85, 2.3.1.86 | ERL03826.1 or ERL04572.1 | -
(3R)-3-Hydroxydecanoyl-[acyl-carrier-protein]:NADP+ oxidoreductase | (R)-3-Hydroxydecanoyl-[acyl-carrier protein] + NADP <=> 3-oxodecanoyl-acp + NADPH + H+ | cytosol | 1.1.1.100, 2.3.1.85, 2.3.1.86 | ERL03826.1 or ERL04572.1 | -
(3R)-3-Hydroxyhexanoyl-[acyl-carrier-protein]:NADP+ oxidoreductase | D-3-Hydroxyhexanoyl-[acp] + NADP <=> NADPH + 3-Oxohexanoyl-[acp] | cytosol | 1.1.1.100, 2.3.1.85, 2.3.1.86 | ERL03826.1 or ERL04572.1 | -
(3R)-3-Hydroxybutanoyl-[acyl-carrier-protein] hydro-lyase | D-3-Hydroxyhexanoyl-[acp] <=> (2E)-Hexenoyl-[acp] + H2O | cytosol | 2.3.1.85, 2.3.1.86, 4.2.1.58 | ERL04980.1 | -
(3R)-3-Hydroxybutanoyl-[acyl-carrier protein]:NADP+ oxidoreductase | NADP + (R)-3-Hydroxybutanoyl-[acyl-carrier protein] <=> NADPH + Acetoacetyl-ACP | cytosol | 1.1.1.100, 2.3.1.85, 2.3.1.86 | ERL03826.1 or ERL04572.1 | -
Palmitate:CoA ligase (AMP-forming) | Palmitate + ATP + CoA => Palmitoyl-CoA + PPi + AMP + H+ | cytosol | 6.2.1.3 | ERL25363.1 or ERL03834.1 or ERL03267.1 | -
(3R)-3-Hydroxytetradecanoyl-[acyl-carrier-protein]:NADP+ oxidoreductase | NADP + HMA <=> NADPH + 3-oxotetradecanoyl-acp | cytosol | 1.1.1.100, 2.3.1.85, 2.3.1.86 | ERL03826.1 or ERL04572.1 | -
(3R)-3-Hydroxybutanoyl-[acyl-carrier-protein] hydro-lyase | D-3-Hydroxydodecanoyl-[acp] <=> (2E)-Dodecenoyl-[acp] + H2O | cytosol | 2.3.1.85, 2.3.1.86, 4.2.1.58 | ERL04980.1 | -
Acetyl-CoA:carbon-dioxide ligase (ADP-forming) | ATP + Acetyl-CoA + H2CO3 => ADP + Phosphate + H+ + Malonyl-CoA | cytosol | 6.4.1.2 | ERL05153.1 | -
Malonyl-CoA:[acyl-carrier-protein] S-malonyltransferase | Malonyl-CoA + H+ + ACP <=> CoA + Malonyl-acyl-carrierprotein- | cytosol | 2.3.1.39, 2.3.1.85, 2.3.1.86 | ERL04571.1 or ERL04358.1 or ERL04573.1 | -
butyryl-[acyl-carrier protein]:malonyl-[acyl-carrier-protein] C-acyltransferase (decarboxylating) | Butyryl-ACP + Malonyl-acyl-carrierprotein- => 3-Oxohexanoyl-[acp] + CO2 + ACP | cytosol | 2.3.1.179, 2.3.1.180, 2.3.1.41 | ERL04575.1 | -
acetyl-CoA:[acyl-carrier-protein] S-acetyltransferase | Acetyl-CoA + ACP <=> CoA + Acetyl-ACP | cytosol | 2.3.1.179, 2.3.1.180, 2.3.1.38 | ERL04358.1 or ERL04573.1 | -
Acyl-[acyl-carrier-protein]:malonyl-[acyl-carrier-protein] C-acyltransferase (decarboxylating) | Acetyl-ACP + Malonyl-acyl-carrierprotein- => CO2 + Acetoacetyl-ACP + ACP | cytosol | 2.3.1.179, 2.3.1.180, 2.3.1.41 | ERL04575.1 | -
hexanoyl-[acyl-carrier protein]:malonyl-[acyl-carrier-protein] C-acyltransferase (decarboxylating) | Hexanoyl-ACP + H+ + Malonyl-acyl-carrierprotein- => 3-oxooctanoyl-acp + CO2 + ACP | cytosol | 2.3.1.179, 2.3.1.180, 2.3.1.41 | ERL04575.1 | -
(3R)-3-Hydroxyoctanoyl-[acyl-carrier-protein]:NADP+ oxidoreductase | NADP + (R)-3-Hydroxyoctanoyl-[acyl-carrier protein] <=> NADPH + H+ + 3-oxooctanoyl-acp | cytosol | 1.1.1.100, 2.3.1.85, 2.3.1.86 | ERL03826.1 or ERL04572.1 | -
FabH | Acetyl-CoA + Malonyl-acyl-carrierprotein- => Acetoacetyl-ACP + CoA + CO2 | cytosol | 2.3.1.180 | ERL04569.1 | -
Decanoyl-[acyl-carrier protein]:malonyl-[acyl-carrier-protein] C-acyltransferase (decarboxylating) | Decanoyl-ACP + Malonyl-acyl-carrierprotein- => 3-oxododecanoyl-acp + CO2 + ACP | cytosol | 2.3.1.179, 2.3.1.180, 2.3.1.41 | ERL04575.1 | -
dodecanoyl-[acyl-carrier-protein]:malonyl-[acyl-carrier-protein] C-acyltransferase (decarboxylating) | Dodecanoyl-ACP + Malonyl-acyl-carrierprotein- => 3-oxotetradecanoyl-acp + CO2 + ACP | cytosol | 2.3.1.179, 2.3.1.180, 2.3.1.41 | ERL04575.1 | -
Tetradecanoyl-[acyl-carrier protein]:malonyl-[acyl-carrier-protein] C-acyltransferase (decarboxylating) | Myristoyl-ACP + Malonyl-acyl-carrierprotein- => CO2 + 3-oxohexadecanoyl-acp + ACP | cytosol | 2.3.1.179, 2.3.1.180, 2.3.1.41 | ERL04575.1 | -
Octanoyl-[acyl-carrier protein]:malonyl-[acyl-carrier-protein] C-acyltransferase (decarboxylating) | Octanoyl-ACP + Malonyl-acyl-carrierprotein- => CO2 + 3-oxodecanoyl-acp + ACP | cytosol | 2.3.1.179, 2.3.1.180, 2.3.1.41 | ERL04575.1 | -

Subsystem: Fatty acid biosynthesis